Histidine metabolism in Proteus mirabilis HI4320
Subsystem of 529507.6 (emmamglass/ProbioticsAndWomensHealth), a genome-scale metabolic model of Proteus mirabilis HI4320. It holds 11 reactions and 15 genes.
The model file names no subsystems; reactions are grouped by the subsystem or pathway that their identifiers have in BiGG, VMH, KEGG or MetaCyc, so a group may be only a fragment of its pathway.
Identifiers like pmr:PMI2113 are KEGG genes, often of other species, which seem to stand in for this genome's matching genes.

reaction | equation | compartment | EC | gene rule | PMID
rxn32516_c: Imidazole acetaldehyde:NAD+ oxidoreductase | Imidazole acetaldehyde + H2O + NAD <=> 4-Imidazoleacetate + NADH + 2 H+ | cytosol | 1.2.1.3 | pmr:PMI2113 | -
rxn19213_c: Phosphoribosyladenosine Triphosphate:Pyrophosphate Phosphoribosyltransferase | ATP + PRPP => PPi + H+ + Phosphoribosyl-ATP | cytosol | 2.4.2.17 | pmr:PMI0665 | -
rxn19898_c: Phosphoribosyl-Atp Pyrophosphatase | Phosphoribosyl-ATP + H2O => Phosphoribosyl-AMP + PPi + 2 H+ | cytosol | 3.6.1.31 | vff:VITFI_CDS0187 or pmr:PMI0658 | -
rxn30697_c: 1-(5-phospho-D-ribosyl)-AMP 1,6-hydrolase | H2O + Phosphoribosyl-AMP <=> phosphoribosylformiminoaicar-phosphate | cytosol | 3.5.4.19 | vff:VITFI_CDS0187 or pmr:PMI0658 | -
rxn20608_c: 1-(5-Phosphoribosyl)-5-[(5-Phosphoribosylamino)Methylideneamino]Imidazole-4-Carboxamide Ketol-Isomerase | phosphoribosylformiminoaicar-phosphate <=> phosphoribulosylformimino-AICAR-phosphate | cytosol | 5.3.1.16 | pmr:PMI0660 or nko:Niako_0365 | -
rxn19830_c: GLUTAMIDOTRANS-RXN | L-Glutamine + phosphoribulosylformimino-AICAR-phosphate => L-Glutamate + H+ + D-erythro-imidazol-glycerol-phosphate + AICAR | cytosol | 2.4.2.-, 4.1.3.-, 4.3.2.10 | pmr:PMI0659 or pmr:PMI0661 or rsy:RSUY_05230 | -
rxn38148_c: 5-Amino-2-oxopentanoate:2-oxoglutarate aminotransferase | L-Glutamate + imidazole acetol-phosphate <=> 2-Oxoglutarate + L-histidinol-phosphate | cytosol | 2.6.1.9 | cku:UL82_00420 or pmr:PMI0663 or pmr:PMI1463 | -
rxn30698_c: HISTIDPHOS-RXN | L-histidinol-phosphate + H2O => Phosphate + L-Histidinol | cytosol | 3.1.3.15 | pmr:PMI0662 or cpaf:C6V80_07980 | -
rxn19896_c: Histidinol dehydrogenase | L-Histidinol + NAD <=> NADH + H+ + L-Histidinal | cytosol | 1.1.1.23 | pmr:PMI0664 | -
rxn19892_c: Histidinal dehydrogenase | L-Histidinal + H2O + NAD <=> L-Histidine + NADH + 2 H+ | cytosol | 1.1.1.23 | pmr:PMI0664 | -
rxn30708_c: D-erythro-1-(Imidazol-4-yl)glycerol 3-phosphate hydro-lyase | D-erythro-imidazol-glycerol-phosphate => imidazole acetol-phosphate + H2O | cytosol | 4.2.1.19 | pmr:PMI0662 | -